Estrogen metabolism in Homo sapiens (part 3 of 7)
Subsystem of ecModel_batch (SysBioChalmers/EnzymeConstrained_humanModels), a genome-scale metabolic model of Homo sapiens. It holds 1488 reactions and 71 genes.

457. (No5)
   1.177e-05 prot_P05181 [extracellular] + pmet_HMR_2053 [cytosol] → 16alpha-hydroxyestrone [cytosol] + H2O [cytosol] + NADP+ [cytosol]
   Genes: CYP2E1

458. (No6)
   2.1786e-05 prot_P51589 [extracellular] + pmet_HMR_2053 [cytosol] → 16alpha-hydroxyestrone [cytosol] + H2O [cytosol] + NADP+ [cytosol]
   Genes: CYP2J2

459. (No7)
   5.3163e-06 prot_P11511 [extracellular] + pmet_HMR_2053 [cytosol] → 16alpha-hydroxyestrone [cytosol] + H2O [cytosol] + NADP+ [cytosol]
   Genes: CYP19A1

460. (No8)
   2.1786e-05 prot_Q16678 [extracellular] + pmet_HMR_2053 [cytosol] → 16alpha-hydroxyestrone [cytosol] + H2O [cytosol] + NADP+ [cytosol]
   Genes: CYP1B1

461. (No9)
   1.177e-05 prot_P11712 [extracellular] + pmet_HMR_2053 [cytosol] → 16alpha-hydroxyestrone [cytosol] + H2O [cytosol] + NADP+ [cytosol]
   Genes: CYP2C9

462. (No10)
   2.1786e-05 prot_P10632 [extracellular] + pmet_HMR_2053 [cytosol] → 16alpha-hydroxyestrone [cytosol] + H2O [cytosol] + NADP+ [cytosol]
   Genes: CYP2C8

463. (No11)
   2.1786e-05 prot_P04798 [extracellular] + pmet_HMR_2053 [cytosol] → 16alpha-hydroxyestrone [cytosol] + H2O [cytosol] + NADP+ [cytosol]
   Genes: CYP1A1

464. (No12)
   2.1786e-05 prot_P05177 [extracellular] + pmet_HMR_2053 [cytosol] → 16alpha-hydroxyestrone [cytosol] + H2O [cytosol] + NADP+ [cytosol]
   Genes: CYP1A2

465. (No13)
   2.1786e-05 prot_P13584 [extracellular] + pmet_HMR_2053 [cytosol] → 16alpha-hydroxyestrone [cytosol] + H2O [cytosol] + NADP+ [cytosol]
   Genes: CYP4B1

466. (No14)
   2.1786e-05 prot_Q7Z449 [extracellular] + pmet_HMR_2053 [cytosol] → 16alpha-hydroxyestrone [cytosol] + H2O [cytosol] + NADP+ [cytosol]
   Genes: CYP2U1

467. (No15)
   2.1786e-05 prot_P08684 [extracellular] + pmet_HMR_2053 [cytosol] → 16alpha-hydroxyestrone [cytosol] + H2O [cytosol] + NADP+ [cytosol]
   Genes: CYP3A4

468. (No16)
   2.1786e-05 prot_P24462 [extracellular] + pmet_HMR_2053 [cytosol] → 16alpha-hydroxyestrone [cytosol] + H2O [cytosol] + NADP+ [cytosol]
   Genes: CYP3A7

469. (No17)
   1.177e-05 prot_P33261 [extracellular] + pmet_HMR_2053 [cytosol] → 16alpha-hydroxyestrone [cytosol] + H2O [cytosol] + NADP+ [cytosol]
   Genes: CYP2C19

470. (No18)
   2.1786e-05 prot_Q96SQ9 [extracellular] + pmet_HMR_2053 [cytosol] → 16alpha-hydroxyestrone [cytosol] + H2O [cytosol] + NADP+ [cytosol]
   Genes: CYP2S1

471. (No19)
   0.0006065 prot_Q9HBI6 [extracellular] + pmet_HMR_2053 [cytosol] → 16alpha-hydroxyestrone [cytosol] + H2O [cytosol] + NADP+ [cytosol]
   Genes: CYP4F11

472. (No20)
   2.1786e-05 prot_Q86W10 [extracellular] + pmet_HMR_2053 [cytosol] → 16alpha-hydroxyestrone [cytosol] + H2O [cytosol] + NADP+ [cytosol]
   Genes: CYP4Z1

473. (No21)
   2.1786e-05 prot_Q9HCS2 [extracellular] + pmet_HMR_2053 [cytosol] → 16alpha-hydroxyestrone [cytosol] + H2O [cytosol] + NADP+ [cytosol]
   Genes: CYP4F12

474. (No22)
   2.1786e-05 prot_Q8N118 [extracellular] + pmet_HMR_2053 [cytosol] → 16alpha-hydroxyestrone [cytosol] + H2O [cytosol] + NADP+ [cytosol]
   Genes: CYP4X1

475. (No23)
   2.1786e-05 prot_P98187 [extracellular] + pmet_HMR_2053 [cytosol] → 16alpha-hydroxyestrone [cytosol] + H2O [cytosol] + NADP+ [cytosol]
   Genes: CYP4F8

476. (No24)
   1.177e-05 prot_P20813 [extracellular] + pmet_HMR_2053 [cytosol] → 16alpha-hydroxyestrone [cytosol] + H2O [cytosol] + NADP+ [cytosol]
   Genes: CYP2B6

477. (No25)
   2.1786e-05 prot_P24903 [extracellular] + pmet_HMR_2053 [cytosol] → 16alpha-hydroxyestrone [cytosol] + H2O [cytosol] + NADP+ [cytosol]
   Genes: CYP2F1

478. (No26)
   2.1786e-05 prot_Q16696 [extracellular] + pmet_HMR_2053 [cytosol] → 16alpha-hydroxyestrone [cytosol] + H2O [cytosol] + NADP+ [cytosol]
   Genes: CYP2A13

479. (No27)
   2.1786e-05 prot_P20853 [extracellular] + pmet_HMR_2053 [cytosol] → 16alpha-hydroxyestrone [cytosol] + H2O [cytosol] + NADP+ [cytosol]
   Genes: CYP2A7

480. (No28)
   1.177e-05 prot_P11509 [extracellular] + pmet_HMR_2053 [cytosol] → 16alpha-hydroxyestrone [cytosol] + H2O [cytosol] + NADP+ [cytosol]
   Genes: CYP2A6

481. (No1)
   estrone [cytosol] + H+ [cytosol] + NADPH [cytosol] + O2 [cytosol] + 2.1786e-05 prot_P08684 [extracellular] → 2-hydroxyestrone [cytosol] + H2O [cytosol] + NADP+ [cytosol]
   Genes: CYP3A4

482. (arm)
   2-hydroxyestrone + SAM → pmet_HMR_2058  (cytosol)
   Genes: COMT or LRRC51 or TOMT

483. (No1)
   0.00028058 prot_P21964 [extracellular] + pmet_HMR_2058 [cytosol] → 2-methoxyestrone [cytosol] + H+ [cytosol] + SAH [cytosol]
   Genes: COMT

484. (reversible) (arm)
   2-methoxyestrone + H+ + SAH → pmet_HMR_2058_REV  (cytosol)
   Genes: COMT or LRRC51 or TOMT

485. (reversible) (No1)
   0.00028058 prot_P21964 [extracellular] + pmet_HMR_2058_REV [cytosol] → 2-hydroxyestrone [cytosol] + SAM [cytosol]
   Genes: COMT

486. (arm)
   2-hydroxyestrone + H+ + H2O2 → pmet_HMR_2061  (cytosol)
   Genes: MPO or TPO or PRDX6 or EPX or LPO

487. (No1)
   8.6806e-07 prot_P05164 [extracellular] + pmet_HMR_2061 [cytosol] → estrone-2,3-semiquinone [cytosol] + 2 H2O [cytosol]
   Genes: MPO

488. HMR_2064
   estrone-2,3-semiquinone + O2 → estrone-2,3-quinone + H+ + O2-  (cytosol)

489. (reversible) (arm)
   estrone-2,3-semiquinone + 2 H2O → pmet_HMR_2061_REV  (cytosol)
   Genes: MPO or TPO or PRDX6 or EPX or LPO

490. (reversible) (No1)
   8.6806e-07 prot_P05164 [extracellular] + pmet_HMR_2061_REV [cytosol] → 2-hydroxyestrone [cytosol] + H+ [cytosol] + H2O2 [cytosol]
   Genes: MPO

491. (reversible) (arm)
   2-hydroxyestrone + SAM → pmet_HMR_2060_REV  (cytosol)
   Genes: COMT or LRRC51 or TOMT

492. (reversible) (No1)
   0.00028058 prot_P21964 [extracellular] + pmet_HMR_2060_REV [cytosol] → 2-hydroxy-3-methoxyestrone [cytosol] + H+ [cytosol] + SAH [cytosol]
   Genes: COMT

493. (arm)
   2-hydroxy-3-methoxyestrone + H+ + SAH → pmet_HMR_2060  (cytosol)
   Genes: COMT or LRRC51 or TOMT

494. (No1)
   0.00028058 prot_P21964 [extracellular] + pmet_HMR_2060 [cytosol] → 2-hydroxyestrone [cytosol] + SAM [cytosol]
   Genes: COMT

495. (No2)
   0.00028058 prot_Q8WZ04 [extracellular] + pmet_HMR_2060 [cytosol] → 2-hydroxyestrone [cytosol] + SAM [cytosol]
   Genes: LRRC51

496. (reversible) (No2)
   0.00028058 prot_Q8WZ04 [extracellular] + pmet_HMR_2060_REV [cytosol] → 2-hydroxy-3-methoxyestrone [cytosol] + H+ [cytosol] + SAH [cytosol]
   Genes: LRRC51

497. (reversible) (No2)
   8.0283e-06 prot_P07202 [extracellular] + pmet_HMR_2061_REV [cytosol] → 2-hydroxyestrone [cytosol] + H+ [cytosol] + H2O2 [cytosol]
   Genes: TPO

498. (reversible) (No3)
   1.3275e-08 prot_P30041 [extracellular] + pmet_HMR_2061_REV [cytosol] → 2-hydroxyestrone [cytosol] + H+ [cytosol] + H2O2 [cytosol]
   Genes: PRDX6

499. (reversible) (No4)
   2.0425e-05 prot_P11678 [extracellular] + pmet_HMR_2061_REV [cytosol] → 2-hydroxyestrone [cytosol] + H+ [cytosol] + H2O2 [cytosol]
   Genes: EPX

500. (reversible) (No5)
   2.0425e-05 prot_P22079 [extracellular] + pmet_HMR_2061_REV [cytosol] → 2-hydroxyestrone [cytosol] + H+ [cytosol] + H2O2 [cytosol]
   Genes: LPO

501. (No2)
   8.0283e-06 prot_P07202 [extracellular] + pmet_HMR_2061 [cytosol] → estrone-2,3-semiquinone [cytosol] + 2 H2O [cytosol]
   Genes: TPO

502. (No3)
   2.9026e-07 prot_P30041 [extracellular] + pmet_HMR_2061 [cytosol] → estrone-2,3-semiquinone [cytosol] + 2 H2O [cytosol]
   Genes: PRDX6

503. (No4)
   4.5314e-05 prot_P11678 [extracellular] + pmet_HMR_2061 [cytosol] → estrone-2,3-semiquinone [cytosol] + 2 H2O [cytosol]
   Genes: EPX

504. (No5)
   4.5314e-05 prot_P22079 [extracellular] + pmet_HMR_2061 [cytosol] → estrone-2,3-semiquinone [cytosol] + 2 H2O [cytosol]
   Genes: LPO

505. (reversible) (No2)
   0.00028058 prot_Q8WZ04 [extracellular] + pmet_HMR_2058_REV [cytosol] → 2-hydroxyestrone [cytosol] + SAM [cytosol]
   Genes: LRRC51

506. (No2)
   0.00028058 prot_Q8WZ04 [extracellular] + pmet_HMR_2058 [cytosol] → 2-methoxyestrone [cytosol] + H+ [cytosol] + SAH [cytosol]
   Genes: LRRC51

507. (No2)
   4.2867e-05 prot_P08842 [extracellular] + pmet_HMR_2038 [cytosol] → estrone [cytosol] + H+ [cytosol] + sulfate [cytosol]
   Genes: STS

508. (No3)
   pmet_HMR_2038 [cytosol] + 1.6534e-05 prot_P51690 [extracellular] → estrone [cytosol] + H+ [cytosol] + sulfate [cytosol]
   Genes: ARSL

509. (No2)
   0.0022401 prot_P50225 [extracellular] + pmet_HMR_2037 [cytosol] → estrone 3-sulfate [cytosol] + H+ [cytosol] + PAP [cytosol]
   Genes: SULT1A1

510. (No3)
   0.0022401 prot_P0DMM9 [extracellular] + pmet_HMR_2037 [cytosol] → estrone 3-sulfate [cytosol] + H+ [cytosol] + PAP [cytosol]
   Genes: SULT1A3

511. (No2)
   2.1786e-05 prot_P10635 [extracellular] + pmet_HMR_2034 [cytosol] → estrone [cytosol] + formate [cytosol] + H2O [cytosol] + NADP+ [cytosol]
   Genes: CYP2D6

512. (No3)
   2.1786e-05 prot_P20815 [extracellular] + pmet_HMR_2034 [cytosol] → estrone [cytosol] + formate [cytosol] + H2O [cytosol] + NADP+ [cytosol]
   Genes: CYP3A5

513. (No4)
   2.1786e-05 prot_P33260 [extracellular] + pmet_HMR_2034 [cytosol] → estrone [cytosol] + formate [cytosol] + H2O [cytosol] + NADP+ [cytosol]
   Genes: CYP2C18

514. (No5)
   1.177e-05 prot_P05181 [extracellular] + pmet_HMR_2034 [cytosol] → estrone [cytosol] + formate [cytosol] + H2O [cytosol] + NADP+ [cytosol]
   Genes: CYP2E1

515. (No6)
   2.1786e-05 prot_P51589 [extracellular] + pmet_HMR_2034 [cytosol] → estrone [cytosol] + formate [cytosol] + H2O [cytosol] + NADP+ [cytosol]
   Genes: CYP2J2

516. (No7)
   5.3163e-06 prot_P11511 [extracellular] + pmet_HMR_2034 [cytosol] → estrone [cytosol] + formate [cytosol] + H2O [cytosol] + NADP+ [cytosol]
   Genes: CYP19A1

517. (No8)
   2.1786e-05 prot_Q16678 [extracellular] + pmet_HMR_2034 [cytosol] → estrone [cytosol] + formate [cytosol] + H2O [cytosol] + NADP+ [cytosol]
   Genes: CYP1B1

518. (No9)
   1.177e-05 prot_P11712 [extracellular] + pmet_HMR_2034 [cytosol] → estrone [cytosol] + formate [cytosol] + H2O [cytosol] + NADP+ [cytosol]
   Genes: CYP2C9

519. (No10)
   2.1786e-05 prot_P10632 [extracellular] + pmet_HMR_2034 [cytosol] → estrone [cytosol] + formate [cytosol] + H2O [cytosol] + NADP+ [cytosol]
   Genes: CYP2C8

520. (No11)
   2.1786e-05 prot_P04798 [extracellular] + pmet_HMR_2034 [cytosol] → estrone [cytosol] + formate [cytosol] + H2O [cytosol] + NADP+ [cytosol]
   Genes: CYP1A1

521. (No12)
   2.1786e-05 prot_P05177 [extracellular] + pmet_HMR_2034 [cytosol] → estrone [cytosol] + formate [cytosol] + H2O [cytosol] + NADP+ [cytosol]
   Genes: CYP1A2

522. (No13)
   2.1786e-05 prot_P13584 [extracellular] + pmet_HMR_2034 [cytosol] → estrone [cytosol] + formate [cytosol] + H2O [cytosol] + NADP+ [cytosol]
   Genes: CYP4B1

523. (No14)
   2.1786e-05 prot_Q7Z449 [extracellular] + pmet_HMR_2034 [cytosol] → estrone [cytosol] + formate [cytosol] + H2O [cytosol] + NADP+ [cytosol]
   Genes: CYP2U1

524. (No15)
   2.1786e-05 prot_P08684 [extracellular] + pmet_HMR_2034 [cytosol] → estrone [cytosol] + formate [cytosol] + H2O [cytosol] + NADP+ [cytosol]
   Genes: CYP3A4

525. (No16)
   2.1786e-05 prot_P24462 [extracellular] + pmet_HMR_2034 [cytosol] → estrone [cytosol] + formate [cytosol] + H2O [cytosol] + NADP+ [cytosol]
   Genes: CYP3A7

526. (No17)
   1.177e-05 prot_P33261 [extracellular] + pmet_HMR_2034 [cytosol] → estrone [cytosol] + formate [cytosol] + H2O [cytosol] + NADP+ [cytosol]
   Genes: CYP2C19

527. (No18)
   2.1786e-05 prot_Q96SQ9 [extracellular] + pmet_HMR_2034 [cytosol] → estrone [cytosol] + formate [cytosol] + H2O [cytosol] + NADP+ [cytosol]
   Genes: CYP2S1

528. (No19)
   0.0006065 prot_Q9HBI6 [extracellular] + pmet_HMR_2034 [cytosol] → estrone [cytosol] + formate [cytosol] + H2O [cytosol] + NADP+ [cytosol]
   Genes: CYP4F11

529. (No20)
   2.1786e-05 prot_Q86W10 [extracellular] + pmet_HMR_2034 [cytosol] → estrone [cytosol] + formate [cytosol] + H2O [cytosol] + NADP+ [cytosol]
   Genes: CYP4Z1

530. (No21)
   2.1786e-05 prot_Q9HCS2 [extracellular] + pmet_HMR_2034 [cytosol] → estrone [cytosol] + formate [cytosol] + H2O [cytosol] + NADP+ [cytosol]
   Genes: CYP4F12

531. (No22)
   2.1786e-05 prot_Q8N118 [extracellular] + pmet_HMR_2034 [cytosol] → estrone [cytosol] + formate [cytosol] + H2O [cytosol] + NADP+ [cytosol]
   Genes: CYP4X1

532. (No23)
   2.1786e-05 prot_P98187 [extracellular] + pmet_HMR_2034 [cytosol] → estrone [cytosol] + formate [cytosol] + H2O [cytosol] + NADP+ [cytosol]
   Genes: CYP4F8

533. (No24)
   1.177e-05 prot_P20813 [extracellular] + pmet_HMR_2034 [cytosol] → estrone [cytosol] + formate [cytosol] + H2O [cytosol] + NADP+ [cytosol]
   Genes: CYP2B6

534. (No25)
   2.1786e-05 prot_P24903 [extracellular] + pmet_HMR_2034 [cytosol] → estrone [cytosol] + formate [cytosol] + H2O [cytosol] + NADP+ [cytosol]
   Genes: CYP2F1

535. (No26)
   2.1786e-05 prot_Q16696 [extracellular] + pmet_HMR_2034 [cytosol] → estrone [cytosol] + formate [cytosol] + H2O [cytosol] + NADP+ [cytosol]
   Genes: CYP2A13

536. (No27)
   2.1786e-05 prot_P20853 [extracellular] + pmet_HMR_2034 [cytosol] → estrone [cytosol] + formate [cytosol] + H2O [cytosol] + NADP+ [cytosol]
   Genes: CYP2A7

537. (No28)
   1.177e-05 prot_P11509 [extracellular] + pmet_HMR_2034 [cytosol] → estrone [cytosol] + formate [cytosol] + H2O [cytosol] + NADP+ [cytosol]
   Genes: CYP2A6

538. (No2)
   2.2694e-06 prot_P10635 [extracellular] + pmet_HMR_2033 [cytosol] → 19-oxoandrostenedione [cytosol] + 2 H2O [cytosol]
   Genes: CYP2D6

539. (No3)
   2.2694e-06 prot_P20815 [extracellular] + pmet_HMR_2033 [cytosol] → 19-oxoandrostenedione [cytosol] + 2 H2O [cytosol]
   Genes: CYP3A5

540. (No4)
   2.2694e-06 prot_P33260 [extracellular] + pmet_HMR_2033 [cytosol] → 19-oxoandrostenedione [cytosol] + 2 H2O [cytosol]
   Genes: CYP2C18

541. (No5)
   1.7147e-05 prot_P05181 [extracellular] + pmet_HMR_2033 [cytosol] → 19-oxoandrostenedione [cytosol] + 2 H2O [cytosol]
   Genes: CYP2E1

542. (No6)
   2.2694e-06 prot_P51589 [extracellular] + pmet_HMR_2033 [cytosol] → 19-oxoandrostenedione [cytosol] + 2 H2O [cytosol]
   Genes: CYP2J2

543. (No7)
   5.3163e-06 prot_P11511 [extracellular] + pmet_HMR_2033 [cytosol] → 19-oxoandrostenedione [cytosol] + 2 H2O [cytosol]
   Genes: CYP19A1

544. (No8)
   2.2694e-06 prot_Q16678 [extracellular] + pmet_HMR_2033 [cytosol] → 19-oxoandrostenedione [cytosol] + 2 H2O [cytosol]
   Genes: CYP1B1

545. (No9)
   1.7147e-05 prot_P11712 [extracellular] + pmet_HMR_2033 [cytosol] → 19-oxoandrostenedione [cytosol] + 2 H2O [cytosol]
   Genes: CYP2C9

546. (No10)
   2.2694e-06 prot_P10632 [extracellular] + pmet_HMR_2033 [cytosol] → 19-oxoandrostenedione [cytosol] + 2 H2O [cytosol]
   Genes: CYP2C8

547. (No11)
   2.2694e-06 prot_P04798 [extracellular] + pmet_HMR_2033 [cytosol] → 19-oxoandrostenedione [cytosol] + 2 H2O [cytosol]
   Genes: CYP1A1

548. (No12)
   2.2694e-06 prot_P05177 [extracellular] + pmet_HMR_2033 [cytosol] → 19-oxoandrostenedione [cytosol] + 2 H2O [cytosol]
   Genes: CYP1A2

549. (No13)
   2.2694e-06 prot_P13584 [extracellular] + pmet_HMR_2033 [cytosol] → 19-oxoandrostenedione [cytosol] + 2 H2O [cytosol]
   Genes: CYP4B1

550. (No14)
   2.2694e-06 prot_Q7Z449 [extracellular] + pmet_HMR_2033 [cytosol] → 19-oxoandrostenedione [cytosol] + 2 H2O [cytosol]
   Genes: CYP2U1

551. (No15)
   0.0022222 prot_P08684 [extracellular] + pmet_HMR_2033 [cytosol] → 19-oxoandrostenedione [cytosol] + 2 H2O [cytosol]
   Genes: CYP3A4

552. (No16)
   2.2694e-06 prot_P24462 [extracellular] + pmet_HMR_2033 [cytosol] → 19-oxoandrostenedione [cytosol] + 2 H2O [cytosol]
   Genes: CYP3A7

553. (No17)
   1.7147e-05 prot_P33261 [extracellular] + pmet_HMR_2033 [cytosol] → 19-oxoandrostenedione [cytosol] + 2 H2O [cytosol]
   Genes: CYP2C19

554. (No18)
   2.2694e-06 prot_Q96SQ9 [extracellular] + pmet_HMR_2033 [cytosol] → 19-oxoandrostenedione [cytosol] + 2 H2O [cytosol]
   Genes: CYP2S1

555. (No19)
   0.0006065 prot_Q9HBI6 [extracellular] + pmet_HMR_2033 [cytosol] → 19-oxoandrostenedione [cytosol] + 2 H2O [cytosol]
   Genes: CYP4F11

556. (No20)
   2.2694e-06 prot_Q86W10 [extracellular] + pmet_HMR_2033 [cytosol] → 19-oxoandrostenedione [cytosol] + 2 H2O [cytosol]
   Genes: CYP4Z1

557. (No21)
   2.2694e-06 prot_Q9HCS2 [extracellular] + pmet_HMR_2033 [cytosol] → 19-oxoandrostenedione [cytosol] + 2 H2O [cytosol]
   Genes: CYP4F12

558. (No22)
   2.2694e-06 prot_Q8N118 [extracellular] + pmet_HMR_2033 [cytosol] → 19-oxoandrostenedione [cytosol] + 2 H2O [cytosol]
   Genes: CYP4X1

559. (No23)
   2.2694e-06 prot_P98187 [extracellular] + pmet_HMR_2033 [cytosol] → 19-oxoandrostenedione [cytosol] + 2 H2O [cytosol]
   Genes: CYP4F8

560. (No24)
   1.7147e-05 prot_P20813 [extracellular] + pmet_HMR_2033 [cytosol] → 19-oxoandrostenedione [cytosol] + 2 H2O [cytosol]
   Genes: CYP2B6

561. (No25)
   2.2694e-06 prot_P24903 [extracellular] + pmet_HMR_2033 [cytosol] → 19-oxoandrostenedione [cytosol] + 2 H2O [cytosol]
   Genes: CYP2F1

562. (No26)
   2.2694e-06 prot_Q16696 [extracellular] + pmet_HMR_2033 [cytosol] → 19-oxoandrostenedione [cytosol] + 2 H2O [cytosol]
   Genes: CYP2A13

563. (No27)
   2.2694e-06 prot_P20853 [extracellular] + pmet_HMR_2033 [cytosol] → 19-oxoandrostenedione [cytosol] + 2 H2O [cytosol]
   Genes: CYP2A7

564. (No28)
   1.7147e-05 prot_P11509 [extracellular] + pmet_HMR_2033 [cytosol] → 19-oxoandrostenedione [cytosol] + 2 H2O [cytosol]
   Genes: CYP2A6

565. (No2)
   2.2694e-06 prot_P10635 [extracellular] + pmet_HMR_2032 [cytosol] → 19-hydroxyandrostenedione [cytosol] + H2O [cytosol]
   Genes: CYP2D6

566. (No3)
   2.2694e-06 prot_P20815 [extracellular] + pmet_HMR_2032 [cytosol] → 19-hydroxyandrostenedione [cytosol] + H2O [cytosol]
   Genes: CYP3A5

567. (No4)
   2.2694e-06 prot_P33260 [extracellular] + pmet_HMR_2032 [cytosol] → 19-hydroxyandrostenedione [cytosol] + H2O [cytosol]
   Genes: CYP2C18

568. (No5)
   1.7147e-05 prot_P05181 [extracellular] + pmet_HMR_2032 [cytosol] → 19-hydroxyandrostenedione [cytosol] + H2O [cytosol]
   Genes: CYP2E1

569. (No6)
   2.2694e-06 prot_P51589 [extracellular] + pmet_HMR_2032 [cytosol] → 19-hydroxyandrostenedione [cytosol] + H2O [cytosol]
   Genes: CYP2J2

570. (No7)
   5.3163e-06 prot_P11511 [extracellular] + pmet_HMR_2032 [cytosol] → 19-hydroxyandrostenedione [cytosol] + H2O [cytosol]
   Genes: CYP19A1

571. (No8)
   2.2694e-06 prot_Q16678 [extracellular] + pmet_HMR_2032 [cytosol] → 19-hydroxyandrostenedione [cytosol] + H2O [cytosol]
   Genes: CYP1B1

572. (No9)
   1.7147e-05 prot_P11712 [extracellular] + pmet_HMR_2032 [cytosol] → 19-hydroxyandrostenedione [cytosol] + H2O [cytosol]
   Genes: CYP2C9

573. (No10)
   2.2694e-06 prot_P10632 [extracellular] + pmet_HMR_2032 [cytosol] → 19-hydroxyandrostenedione [cytosol] + H2O [cytosol]
   Genes: CYP2C8

574. (No11)
   2.2694e-06 prot_P04798 [extracellular] + pmet_HMR_2032 [cytosol] → 19-hydroxyandrostenedione [cytosol] + H2O [cytosol]
   Genes: CYP1A1

575. (No12)
   2.2694e-06 prot_P05177 [extracellular] + pmet_HMR_2032 [cytosol] → 19-hydroxyandrostenedione [cytosol] + H2O [cytosol]
   Genes: CYP1A2

576. (No13)
   2.2694e-06 prot_P13584 [extracellular] + pmet_HMR_2032 [cytosol] → 19-hydroxyandrostenedione [cytosol] + H2O [cytosol]
   Genes: CYP4B1

577. (No14)
   2.2694e-06 prot_Q7Z449 [extracellular] + pmet_HMR_2032 [cytosol] → 19-hydroxyandrostenedione [cytosol] + H2O [cytosol]
   Genes: CYP2U1

578. (No15)
   0.0022222 prot_P08684 [extracellular] + pmet_HMR_2032 [cytosol] → 19-hydroxyandrostenedione [cytosol] + H2O [cytosol]
   Genes: CYP3A4

579. (No16)
   2.2694e-06 prot_P24462 [extracellular] + pmet_HMR_2032 [cytosol] → 19-hydroxyandrostenedione [cytosol] + H2O [cytosol]
   Genes: CYP3A7

580. (No17)
   1.7147e-05 prot_P33261 [extracellular] + pmet_HMR_2032 [cytosol] → 19-hydroxyandrostenedione [cytosol] + H2O [cytosol]
   Genes: CYP2C19

581. (No18)
   2.2694e-06 prot_Q96SQ9 [extracellular] + pmet_HMR_2032 [cytosol] → 19-hydroxyandrostenedione [cytosol] + H2O [cytosol]
   Genes: CYP2S1

582. (No19)
   0.0006065 prot_Q9HBI6 [extracellular] + pmet_HMR_2032 [cytosol] → 19-hydroxyandrostenedione [cytosol] + H2O [cytosol]
   Genes: CYP4F11

583. (No20)
   2.2694e-06 prot_Q86W10 [extracellular] + pmet_HMR_2032 [cytosol] → 19-hydroxyandrostenedione [cytosol] + H2O [cytosol]
   Genes: CYP4Z1

584. (No21)
   2.2694e-06 prot_Q9HCS2 [extracellular] + pmet_HMR_2032 [cytosol] → 19-hydroxyandrostenedione [cytosol] + H2O [cytosol]
   Genes: CYP4F12

585. (No22)
   2.2694e-06 prot_Q8N118 [extracellular] + pmet_HMR_2032 [cytosol] → 19-hydroxyandrostenedione [cytosol] + H2O [cytosol]
   Genes: CYP4X1

586. (No23)
   2.2694e-06 prot_P98187 [extracellular] + pmet_HMR_2032 [cytosol] → 19-hydroxyandrostenedione [cytosol] + H2O [cytosol]
   Genes: CYP4F8

587. (No24)
   1.7147e-05 prot_P20813 [extracellular] + pmet_HMR_2032 [cytosol] → 19-hydroxyandrostenedione [cytosol] + H2O [cytosol]
   Genes: CYP2B6

588. (No25)
   2.2694e-06 prot_P24903 [extracellular] + pmet_HMR_2032 [cytosol] → 19-hydroxyandrostenedione [cytosol] + H2O [cytosol]
   Genes: CYP2F1

589. (No26)
   2.2694e-06 prot_Q16696 [extracellular] + pmet_HMR_2032 [cytosol] → 19-hydroxyandrostenedione [cytosol] + H2O [cytosol]
   Genes: CYP2A13

590. (No27)
   2.2694e-06 prot_P20853 [extracellular] + pmet_HMR_2032 [cytosol] → 19-hydroxyandrostenedione [cytosol] + H2O [cytosol]
   Genes: CYP2A7

591. (No28)
   1.7147e-05 prot_P11509 [extracellular] + pmet_HMR_2032 [cytosol] → 19-hydroxyandrostenedione [cytosol] + H2O [cytosol]
   Genes: CYP2A6

592. (arm)
   estradiol-17beta + H+ + NADPH + O2 → pmet_HMR_2043  (endoplasmic reticulum)
   Genes: CYP3A43 or CYP2D6 or CYP3A5 or CYP2C18 or CYP2E1 or CYP2J2 or CYP19A1 or CYP1B1 or CYP2C9 or CYP2C8 or CYP1A1 or CYP1A2 or CYP4B1 or CYP2U1 or CYP3A4 or CYP3A7 or CYP2C19 or CYP2S1 or CYP4F11 or CYP4Z1 or CYP4F12 or CYP4X1 or CYP4F8 or CYP2B6 or CYP2F1 or CYP2A13 or CYP2A7 or CYP2A6

593. (No1)
   2.1786e-05 prot_Q9HB55 [extracellular] + pmet_HMR_2043 [endoplasmic reticulum] → 2-hydroxyestradiol-17beta [endoplasmic reticulum] + H2O [endoplasmic reticulum] + NADP+ [endoplasmic reticulum]
   Genes: CYP3A43

594. (No2)
   2.1786e-05 prot_P10635 [extracellular] + pmet_HMR_2043 [endoplasmic reticulum] → 2-hydroxyestradiol-17beta [endoplasmic reticulum] + H2O [endoplasmic reticulum] + NADP+ [endoplasmic reticulum]
   Genes: CYP2D6

595. (No3)
   2.1786e-05 prot_P20815 [extracellular] + pmet_HMR_2043 [endoplasmic reticulum] → 2-hydroxyestradiol-17beta [endoplasmic reticulum] + H2O [endoplasmic reticulum] + NADP+ [endoplasmic reticulum]
   Genes: CYP3A5

596. (No4)
   2.1786e-05 prot_P33260 [extracellular] + pmet_HMR_2043 [endoplasmic reticulum] → 2-hydroxyestradiol-17beta [endoplasmic reticulum] + H2O [endoplasmic reticulum] + NADP+ [endoplasmic reticulum]
   Genes: CYP2C18

597. (No5)
   1.177e-05 prot_P05181 [extracellular] + pmet_HMR_2043 [endoplasmic reticulum] → 2-hydroxyestradiol-17beta [endoplasmic reticulum] + H2O [endoplasmic reticulum] + NADP+ [endoplasmic reticulum]
   Genes: CYP2E1

598. (No6)
   2.1786e-05 prot_P51589 [extracellular] + pmet_HMR_2043 [endoplasmic reticulum] → 2-hydroxyestradiol-17beta [endoplasmic reticulum] + H2O [endoplasmic reticulum] + NADP+ [endoplasmic reticulum]
   Genes: CYP2J2

599. (No7)
   5.3163e-06 prot_P11511 [extracellular] + pmet_HMR_2043 [endoplasmic reticulum] → 2-hydroxyestradiol-17beta [endoplasmic reticulum] + H2O [endoplasmic reticulum] + NADP+ [endoplasmic reticulum]
   Genes: CYP19A1

600. (No8)
   2.1786e-05 prot_Q16678 [extracellular] + pmet_HMR_2043 [endoplasmic reticulum] → 2-hydroxyestradiol-17beta [endoplasmic reticulum] + H2O [endoplasmic reticulum] + NADP+ [endoplasmic reticulum]
   Genes: CYP1B1

601. (No9)
   1.177e-05 prot_P11712 [extracellular] + pmet_HMR_2043 [endoplasmic reticulum] → 2-hydroxyestradiol-17beta [endoplasmic reticulum] + H2O [endoplasmic reticulum] + NADP+ [endoplasmic reticulum]
   Genes: CYP2C9

602. (No10)
   2.1786e-05 prot_P10632 [extracellular] + pmet_HMR_2043 [endoplasmic reticulum] → 2-hydroxyestradiol-17beta [endoplasmic reticulum] + H2O [endoplasmic reticulum] + NADP+ [endoplasmic reticulum]
   Genes: CYP2C8

603. (No11)
   2.1786e-05 prot_P04798 [extracellular] + pmet_HMR_2043 [endoplasmic reticulum] → 2-hydroxyestradiol-17beta [endoplasmic reticulum] + H2O [endoplasmic reticulum] + NADP+ [endoplasmic reticulum]
   Genes: CYP1A1

604. (No12)
   2.1786e-05 prot_P05177 [extracellular] + pmet_HMR_2043 [endoplasmic reticulum] → 2-hydroxyestradiol-17beta [endoplasmic reticulum] + H2O [endoplasmic reticulum] + NADP+ [endoplasmic reticulum]
   Genes: CYP1A2

605. (No13)
   2.1786e-05 prot_P13584 [extracellular] + pmet_HMR_2043 [endoplasmic reticulum] → 2-hydroxyestradiol-17beta [endoplasmic reticulum] + H2O [endoplasmic reticulum] + NADP+ [endoplasmic reticulum]
   Genes: CYP4B1

606. (No14)
   2.1786e-05 prot_Q7Z449 [extracellular] + pmet_HMR_2043 [endoplasmic reticulum] → 2-hydroxyestradiol-17beta [endoplasmic reticulum] + H2O [endoplasmic reticulum] + NADP+ [endoplasmic reticulum]
   Genes: CYP2U1

607. (No15)
   2.1786e-05 prot_P08684 [extracellular] + pmet_HMR_2043 [endoplasmic reticulum] → 2-hydroxyestradiol-17beta [endoplasmic reticulum] + H2O [endoplasmic reticulum] + NADP+ [endoplasmic reticulum]
   Genes: CYP3A4

608. (No16)
   2.1786e-05 prot_P24462 [extracellular] + pmet_HMR_2043 [endoplasmic reticulum] → 2-hydroxyestradiol-17beta [endoplasmic reticulum] + H2O [endoplasmic reticulum] + NADP+ [endoplasmic reticulum]
   Genes: CYP3A7

609. (No17)
   1.177e-05 prot_P33261 [extracellular] + pmet_HMR_2043 [endoplasmic reticulum] → 2-hydroxyestradiol-17beta [endoplasmic reticulum] + H2O [endoplasmic reticulum] + NADP+ [endoplasmic reticulum]
   Genes: CYP2C19

610. (No18)
   2.1786e-05 prot_Q96SQ9 [extracellular] + pmet_HMR_2043 [endoplasmic reticulum] → 2-hydroxyestradiol-17beta [endoplasmic reticulum] + H2O [endoplasmic reticulum] + NADP+ [endoplasmic reticulum]
   Genes: CYP2S1

611. (No19)
   0.0006065 prot_Q9HBI6 [extracellular] + pmet_HMR_2043 [endoplasmic reticulum] → 2-hydroxyestradiol-17beta [endoplasmic reticulum] + H2O [endoplasmic reticulum] + NADP+ [endoplasmic reticulum]
   Genes: CYP4F11

612. (No20)
   2.1786e-05 prot_Q86W10 [extracellular] + pmet_HMR_2043 [endoplasmic reticulum] → 2-hydroxyestradiol-17beta [endoplasmic reticulum] + H2O [endoplasmic reticulum] + NADP+ [endoplasmic reticulum]
   Genes: CYP4Z1

613. (No21)
   2.1786e-05 prot_Q9HCS2 [extracellular] + pmet_HMR_2043 [endoplasmic reticulum] → 2-hydroxyestradiol-17beta [endoplasmic reticulum] + H2O [endoplasmic reticulum] + NADP+ [endoplasmic reticulum]
   Genes: CYP4F12

614. (No22)
   2.1786e-05 prot_Q8N118 [extracellular] + pmet_HMR_2043 [endoplasmic reticulum] → 2-hydroxyestradiol-17beta [endoplasmic reticulum] + H2O [endoplasmic reticulum] + NADP+ [endoplasmic reticulum]
   Genes: CYP4X1

615. (No23)
   2.1786e-05 prot_P98187 [extracellular] + pmet_HMR_2043 [endoplasmic reticulum] → 2-hydroxyestradiol-17beta [endoplasmic reticulum] + H2O [endoplasmic reticulum] + NADP+ [endoplasmic reticulum]
   Genes: CYP4F8

616. (No24)
   1.177e-05 prot_P20813 [extracellular] + pmet_HMR_2043 [endoplasmic reticulum] → 2-hydroxyestradiol-17beta [endoplasmic reticulum] + H2O [endoplasmic reticulum] + NADP+ [endoplasmic reticulum]
   Genes: CYP2B6

617. (No25)
   2.1786e-05 prot_P24903 [extracellular] + pmet_HMR_2043 [endoplasmic reticulum] → 2-hydroxyestradiol-17beta [endoplasmic reticulum] + H2O [endoplasmic reticulum] + NADP+ [endoplasmic reticulum]
   Genes: CYP2F1

618. (No26)
   2.1786e-05 prot_Q16696 [extracellular] + pmet_HMR_2043 [endoplasmic reticulum] → 2-hydroxyestradiol-17beta [endoplasmic reticulum] + H2O [endoplasmic reticulum] + NADP+ [endoplasmic reticulum]
   Genes: CYP2A13

619. (No27)
   2.1786e-05 prot_P20853 [extracellular] + pmet_HMR_2043 [endoplasmic reticulum] → 2-hydroxyestradiol-17beta [endoplasmic reticulum] + H2O [endoplasmic reticulum] + NADP+ [endoplasmic reticulum]
   Genes: CYP2A7

620. (No28)
   1.177e-05 prot_P11509 [extracellular] + pmet_HMR_2043 [endoplasmic reticulum] → 2-hydroxyestradiol-17beta [endoplasmic reticulum] + H2O [endoplasmic reticulum] + NADP+ [endoplasmic reticulum]
   Genes: CYP2A6

621. (No1)
   estradiol-17beta [endoplasmic reticulum] + H+ [endoplasmic reticulum] + NADPH [endoplasmic reticulum] + O2 [endoplasmic reticulum] + 2.1786e-05 prot_P08684 [extracellular] → 4-hydroxy-17beta-estradiol [endoplasmic reticulum] + H2O [endoplasmic reticulum] + NADP+ [endoplasmic reticulum]
   Genes: CYP3A4

622. (No1)
   estrone [lysosome] + H+ [lysosome] + NADPH [lysosome] + O2 [lysosome] + 2.1786e-05 prot_P08684 [extracellular] → 4-hydroxyestrone [lysosome] + H2O [lysosome] + NADP+ [lysosome]
   Genes: CYP3A4

623. (arm)
   4-hydroxyestrone + H+ + H2O2 → pmet_HMR_2077  (lysosome)
   Genes: MPO or TPO or PRDX6 or EPX or LPO

624. (No1)
   8.6806e-07 prot_P05164 [extracellular] + pmet_HMR_2077 [lysosome] → estrone-3,4-semiquinone [lysosome] + 2 H2O [lysosome]
   Genes: MPO

625. (reversible) (arm)
   estrone-3,4-semiquinone + 2 H2O → pmet_HMR_2077_REV  (lysosome)
   Genes: MPO or TPO or PRDX6 or EPX or LPO

626. (reversible) (No1)
   8.6806e-07 prot_P05164 [extracellular] + pmet_HMR_2077_REV [lysosome] → 4-hydroxyestrone [lysosome] + H+ [lysosome] + H2O2 [lysosome]
   Genes: MPO

627. (reversible) (No2)
   8.0283e-06 prot_P07202 [extracellular] + pmet_HMR_2077_REV [lysosome] → 4-hydroxyestrone [lysosome] + H+ [lysosome] + H2O2 [lysosome]
   Genes: TPO

628. (reversible) (No3)
   1.3275e-08 prot_P30041 [extracellular] + pmet_HMR_2077_REV [lysosome] → 4-hydroxyestrone [lysosome] + H+ [lysosome] + H2O2 [lysosome]
   Genes: PRDX6

629. (reversible) (No4)
   2.0425e-05 prot_P11678 [extracellular] + pmet_HMR_2077_REV [lysosome] → 4-hydroxyestrone [lysosome] + H+ [lysosome] + H2O2 [lysosome]
   Genes: EPX

630. (reversible) (No5)
   2.0425e-05 prot_P22079 [extracellular] + pmet_HMR_2077_REV [lysosome] → 4-hydroxyestrone [lysosome] + H+ [lysosome] + H2O2 [lysosome]
   Genes: LPO

631. (No2)
   8.0283e-06 prot_P07202 [extracellular] + pmet_HMR_2077 [lysosome] → estrone-3,4-semiquinone [lysosome] + 2 H2O [lysosome]
   Genes: TPO

632. (No3)
   2.9026e-07 prot_P30041 [extracellular] + pmet_HMR_2077 [lysosome] → estrone-3,4-semiquinone [lysosome] + 2 H2O [lysosome]
   Genes: PRDX6

633. (No4)
   4.5314e-05 prot_P11678 [extracellular] + pmet_HMR_2077 [lysosome] → estrone-3,4-semiquinone [lysosome] + 2 H2O [lysosome]
   Genes: EPX

634. (No5)
   4.5314e-05 prot_P22079 [extracellular] + pmet_HMR_2077 [lysosome] → estrone-3,4-semiquinone [lysosome] + 2 H2O [lysosome]
   Genes: LPO

635. (No1)
   estrone [endoplasmic reticulum] + H+ [endoplasmic reticulum] + NADPH [endoplasmic reticulum] + O2 [endoplasmic reticulum] + 2.1786e-05 prot_P08684 [extracellular] → 4-hydroxyestrone [endoplasmic reticulum] + H2O [endoplasmic reticulum] + NADP+ [endoplasmic reticulum]
   Genes: CYP3A4

636. (arm)
   4-hydroxyestrone + H+ + H2O2 → pmet_HMR_2078  (endoplasmic reticulum)
   Genes: MPO or TPO or PRDX6 or EPX or LPO

637. (No1)
   8.6806e-07 prot_P05164 [extracellular] + pmet_HMR_2078 [endoplasmic reticulum] → estrone-3,4-semiquinone [endoplasmic reticulum] + 2 H2O [endoplasmic reticulum]
   Genes: MPO

638. (reversible) (arm)
   estrone-3,4-semiquinone + 2 H2O → pmet_HMR_2078_REV  (endoplasmic reticulum)
   Genes: MPO or TPO or PRDX6 or EPX or LPO

639. (reversible) (No1)
   8.6806e-07 prot_P05164 [extracellular] + pmet_HMR_2078_REV [endoplasmic reticulum] → 4-hydroxyestrone [endoplasmic reticulum] + H+ [endoplasmic reticulum] + H2O2 [endoplasmic reticulum]
   Genes: MPO

640. (reversible) (No2)
   8.0283e-06 prot_P07202 [extracellular] + pmet_HMR_2078_REV [endoplasmic reticulum] → 4-hydroxyestrone [endoplasmic reticulum] + H+ [endoplasmic reticulum] + H2O2 [endoplasmic reticulum]
   Genes: TPO

641. (reversible) (No3)
   1.3275e-08 prot_P30041 [extracellular] + pmet_HMR_2078_REV [endoplasmic reticulum] → 4-hydroxyestrone [endoplasmic reticulum] + H+ [endoplasmic reticulum] + H2O2 [endoplasmic reticulum]
   Genes: PRDX6

642. (reversible) (No4)
   2.0425e-05 prot_P11678 [extracellular] + pmet_HMR_2078_REV [endoplasmic reticulum] → 4-hydroxyestrone [endoplasmic reticulum] + H+ [endoplasmic reticulum] + H2O2 [endoplasmic reticulum]
   Genes: EPX

643. (reversible) (No5)
   2.0425e-05 prot_P22079 [extracellular] + pmet_HMR_2078_REV [endoplasmic reticulum] → 4-hydroxyestrone [endoplasmic reticulum] + H+ [endoplasmic reticulum] + H2O2 [endoplasmic reticulum]
   Genes: LPO

644. (No2)
   8.0283e-06 prot_P07202 [extracellular] + pmet_HMR_2078 [endoplasmic reticulum] → estrone-3,4-semiquinone [endoplasmic reticulum] + 2 H2O [endoplasmic reticulum]
   Genes: TPO

645. (No3)
   2.9026e-07 prot_P30041 [extracellular] + pmet_HMR_2078 [endoplasmic reticulum] → estrone-3,4-semiquinone [endoplasmic reticulum] + 2 H2O [endoplasmic reticulum]
   Genes: PRDX6

646. (No4)
   4.5314e-05 prot_P11678 [extracellular] + pmet_HMR_2078 [endoplasmic reticulum] → estrone-3,4-semiquinone [endoplasmic reticulum] + 2 H2O [endoplasmic reticulum]
   Genes: EPX

647. (No5)
   4.5314e-05 prot_P22079 [extracellular] + pmet_HMR_2078 [endoplasmic reticulum] → estrone-3,4-semiquinone [endoplasmic reticulum] + 2 H2O [endoplasmic reticulum]
   Genes: LPO

648. (arm)
   estrone + H+ + NADPH + O2 → pmet_HMR_2054  (endoplasmic reticulum)
   Genes: CYP3A43 or CYP2D6 or CYP3A5 or CYP2C18 or CYP2E1 or CYP2J2 or CYP19A1 or CYP1B1 or CYP2C9 or CYP2C8 or CYP1A1 or CYP1A2 or CYP4B1 or CYP2U1 or CYP3A4 or CYP3A7 or CYP2C19 or CYP2S1 or CYP4F11 or CYP4Z1 or CYP4F12 or CYP4X1 or CYP4F8 or CYP2B6 or CYP2F1 or CYP2A13 or CYP2A7 or CYP2A6

649. (No1)
   2.1786e-05 prot_Q9HB55 [extracellular] + pmet_HMR_2054 [endoplasmic reticulum] → 16alpha-hydroxyestrone [endoplasmic reticulum] + H2O [endoplasmic reticulum] + NADP+ [endoplasmic reticulum]
   Genes: CYP3A43

650. (No2)
   2.1786e-05 prot_P10635 [extracellular] + pmet_HMR_2054 [endoplasmic reticulum] → 16alpha-hydroxyestrone [endoplasmic reticulum] + H2O [endoplasmic reticulum] + NADP+ [endoplasmic reticulum]
   Genes: CYP2D6

651. (No3)
   2.1786e-05 prot_P20815 [extracellular] + pmet_HMR_2054 [endoplasmic reticulum] → 16alpha-hydroxyestrone [endoplasmic reticulum] + H2O [endoplasmic reticulum] + NADP+ [endoplasmic reticulum]
   Genes: CYP3A5

652. (No4)
   2.1786e-05 prot_P33260 [extracellular] + pmet_HMR_2054 [endoplasmic reticulum] → 16alpha-hydroxyestrone [endoplasmic reticulum] + H2O [endoplasmic reticulum] + NADP+ [endoplasmic reticulum]
   Genes: CYP2C18

653. (No5)
   1.177e-05 prot_P05181 [extracellular] + pmet_HMR_2054 [endoplasmic reticulum] → 16alpha-hydroxyestrone [endoplasmic reticulum] + H2O [endoplasmic reticulum] + NADP+ [endoplasmic reticulum]
   Genes: CYP2E1

654. (No6)
   2.1786e-05 prot_P51589 [extracellular] + pmet_HMR_2054 [endoplasmic reticulum] → 16alpha-hydroxyestrone [endoplasmic reticulum] + H2O [endoplasmic reticulum] + NADP+ [endoplasmic reticulum]
   Genes: CYP2J2

655. (No7)
   5.3163e-06 prot_P11511 [extracellular] + pmet_HMR_2054 [endoplasmic reticulum] → 16alpha-hydroxyestrone [endoplasmic reticulum] + H2O [endoplasmic reticulum] + NADP+ [endoplasmic reticulum]
   Genes: CYP19A1

656. (No8)
   2.1786e-05 prot_Q16678 [extracellular] + pmet_HMR_2054 [endoplasmic reticulum] → 16alpha-hydroxyestrone [endoplasmic reticulum] + H2O [endoplasmic reticulum] + NADP+ [endoplasmic reticulum]
   Genes: CYP1B1

657. (No9)
   1.177e-05 prot_P11712 [extracellular] + pmet_HMR_2054 [endoplasmic reticulum] → 16alpha-hydroxyestrone [endoplasmic reticulum] + H2O [endoplasmic reticulum] + NADP+ [endoplasmic reticulum]
   Genes: CYP2C9

658. (No10)
   2.1786e-05 prot_P10632 [extracellular] + pmet_HMR_2054 [endoplasmic reticulum] → 16alpha-hydroxyestrone [endoplasmic reticulum] + H2O [endoplasmic reticulum] + NADP+ [endoplasmic reticulum]
   Genes: CYP2C8

659. (No11)
   2.1786e-05 prot_P04798 [extracellular] + pmet_HMR_2054 [endoplasmic reticulum] → 16alpha-hydroxyestrone [endoplasmic reticulum] + H2O [endoplasmic reticulum] + NADP+ [endoplasmic reticulum]
   Genes: CYP1A1

660. (No12)
   2.1786e-05 prot_P05177 [extracellular] + pmet_HMR_2054 [endoplasmic reticulum] → 16alpha-hydroxyestrone [endoplasmic reticulum] + H2O [endoplasmic reticulum] + NADP+ [endoplasmic reticulum]
   Genes: CYP1A2

661. (No13)
   2.1786e-05 prot_P13584 [extracellular] + pmet_HMR_2054 [endoplasmic reticulum] → 16alpha-hydroxyestrone [endoplasmic reticulum] + H2O [endoplasmic reticulum] + NADP+ [endoplasmic reticulum]
   Genes: CYP4B1

662. (No14)
   2.1786e-05 prot_Q7Z449 [extracellular] + pmet_HMR_2054 [endoplasmic reticulum] → 16alpha-hydroxyestrone [endoplasmic reticulum] + H2O [endoplasmic reticulum] + NADP+ [endoplasmic reticulum]
   Genes: CYP2U1

663. (No15)
   2.1786e-05 prot_P08684 [extracellular] + pmet_HMR_2054 [endoplasmic reticulum] → 16alpha-hydroxyestrone [endoplasmic reticulum] + H2O [endoplasmic reticulum] + NADP+ [endoplasmic reticulum]
   Genes: CYP3A4

664. (No16)
   2.1786e-05 prot_P24462 [extracellular] + pmet_HMR_2054 [endoplasmic reticulum] → 16alpha-hydroxyestrone [endoplasmic reticulum] + H2O [endoplasmic reticulum] + NADP+ [endoplasmic reticulum]
   Genes: CYP3A7

665. (No17)
   1.177e-05 prot_P33261 [extracellular] + pmet_HMR_2054 [endoplasmic reticulum] → 16alpha-hydroxyestrone [endoplasmic reticulum] + H2O [endoplasmic reticulum] + NADP+ [endoplasmic reticulum]
   Genes: CYP2C19

666. (No18)
   2.1786e-05 prot_Q96SQ9 [extracellular] + pmet_HMR_2054 [endoplasmic reticulum] → 16alpha-hydroxyestrone [endoplasmic reticulum] + H2O [endoplasmic reticulum] + NADP+ [endoplasmic reticulum]
   Genes: CYP2S1